Tyrosine metabolism in an organism or community that the file does not name
Subsystem of Methylocystis_spSB2 (SergioBordel/ModelsMethanotrophs), a genome-scale metabolic model of an organism or community that the file does not name. It holds 5 reactions and 5 genes.
The model file names no subsystems; reactions are grouped by the subsystem or pathway that their identifiers have in BiGG, VMH, KEGG or MetaCyc, so a group may be only a fragment of its pathway.

reaction | equation | compartment | EC | gene rule | PMID
rxn01825_c0: Homogentisate:oxygen 1,2-oxidoreductase (decyclizing) | O2 + Homogentisate <-> H+ + 4-Maleylacetoacetate | cytosol_0 | 1.13.11.5 | 6666666.375241.peg.3364 | -
rxn00529_c0: L tyrosine carboxy lyase tyramine forming | H+ + L-Tyrosine -> CO2 + Tyramine | cytosol_0 | 4.1.1.25, 4.1.1.28 | 6666666.375241.peg.3064 or 6666666.375241.peg.914 or 6666666.375241.peg.3558 or 6666666.375241.peg.3064 or 6666666.375241.peg.914 or 6666666.375241.peg.3558 | -
rxn01499_c0: 3 4 Dihydroxy L phenylalanine carboxy lyase | H+ + L-Dopa <-> CO2 + Dopamine | cytosol_0 | 4.1.1.25, 4.1.1.28 | 6666666.375241.peg.3064 or 6666666.375241.peg.914 or 6666666.375241.peg.3558 or 6666666.375241.peg.3064 or 6666666.375241.peg.914 or 6666666.375241.peg.3558 | -
rxn03333_c0: 3,4-Dihydroxyphenylethyleneglycol:NAD+ oxidoreductase | NAD + 3,4-Dihydroxyphenylethyleneglycol <-> NADH + H+ + 3,4-Dihydroxymandelaldehyde | cytosol_0 | 1.1.1.1 | 6666666.375241.peg.3682 or 6666666.375241.peg.3682 | -
rxn00521_c0: L tyrosine phenol lyase deaminating pyruvate forming | H2O + L-Tyrosine -> NH3 + Pyruvate + Phenol | cytosol_0 | 4.1.99.2 | - | -